De Novo Triacylglycerol Biosynthesis TG(i-21:0/a-17:0/a-17:0) (SMP0111411, PW112454)

Organism: Bos taurus
Category: Metabolic

Description
A triglyceride (TG, triacylglycerol, TAG, or triacylglyceride) is an ester derived from glycerol and three fatty acids. Triglycerides are the main constituents of body fat in humans and other animals, as well as vegetable fat. They are also present in the blood to enable the bidirectional transference of adipose fat and blood glucose from the liver, and are a major component of human skin oils (Wikipedia). De novo biosynthesis of triglycerides is also known as the phosphatidic acid pathway, and it is mainly associated with the liver and adipose tissue. All membrane-localized enzymes are coloured dark green in the image. First, dihydroxyacetone phosphate (or glycerone phosphate) from glycolysis is used by the cytosolic enzyme glycerol-3-phosphate dehydrogenase [NAD(+)] to synthesize sn-glycerol 3-phosphate. Second, the mitochondrial outer membrane enzyme glycerol-3-phosphate acyltransferase esterifies an acyl-group to the sn-1 position of sn-glycerol 3-phosphate to form 1-acyl-sn-glycerol 3-phosphate (lysophosphatidic acid or LPA). The next three steps are localized to the endoplasmic reticulum membrane. The enzyme 1-acyl-sn-glycerol-3-phosphate acyltransferase converts LPA into phosphatidic acid (1,2-diacyl-sn-glycerol 3-phosphate) by esterifying an acyl-group to the sn-2 position of the glycerol backbone. Next, magnesium-dependent phosphatidate phosphatase catalyzes the conversion of phosphatidic acid into diacylglycerol. Last, the enzyme diacylglycerol O-acyltransferase synthesizes triacylglycerol from diacylglycerol and a fatty acyl-CoA.

Steps
1. NADH + Dihydroxyacetone phosphate + Hydrogen Ion => NAD + Glycerol 3-phosphate; catalyst: Glycerol-3-phosphate dehydrogenase [NAD(+)], cytoplasmic (GPD1)
2. Isoheneicosanoyl-CoA + Glycerol 3-phosphate => Coenzyme A + LPA(i-21:0/0:0); catalyst: Dihydroxyacetone phosphate acyltransferase (GNPAT)
3. Transport: LPA(i-21:0/0:0) [Mitochondrial Outer Membrane] => LPA(i-21:0/0:0) [Endoplasmic Reticulum Membrane]
4. Anteisoheptadecanoyl-CoA + LPA(i-21:0/0:0) => Coenzyme A + PA(i-21:0/a-17:0); catalyst: 1-acyl-sn-glycerol-3-phosphate acyltransferase alpha (AGPAT1)
5. Water + PA(i-21:0/a-17:0) => DG(i-21:0/a-17:0/0:0) + Phosphate; catalyst: Lipin 1 (LPIN1)
6. Anteisoheptadecanoyl-CoA + DG(i-21:0/a-17:0/0:0) => Coenzyme A + TG(i-21:0/a-17:0/a-17:0); catalyst: Diacylglycerol O-acyltransferase 1 (DGAT1)

Linked pathways
Glycolysis via Dihydroxyacetone phosphate

Proteins
Glycerol-3-phosphate dehydrogenase [NAD(+)], cytoplasmic (GPD1, Q5EA88); Dihydroxyacetone phosphate acyltransferase (GNPAT, A4IF87); Lipin 1 (LPIN1, E1BPE8); Diacylglycerol O-acyltransferase 1 (DGAT1, Q8MK44); 1-acyl-sn-glycerol-3-phosphate acyltransferase alpha (AGPAT1, Q95JH2)

Metabolites
Anteisoheptadecanoyl-CoA; Coenzyme A; DG(i-21:0/a-17:0/0:0); Dihydroxyacetone phosphate; Glycerol 3-phosphate; Hydrogen Ion; Isoheneicosanoyl-CoA; LPA(i-21:0/0:0); NAD; NADH; PA(i-21:0/a-17:0); Phosphate; TG(i-21:0/a-17:0/a-17:0); Water